Alternate Carbon Metabolism in Streptococcus thermophilus JIM 8232
Subsystem of KBase model GCF_000253395.1, a genome-scale metabolic model of Streptococcus thermophilus JIM 8232. It holds 6 reactions and 5 genes.
The model file names no subsystems; reactions are grouped by the subsystem or pathway that their identifiers have in BiGG, VMH, KEGG or MetaCyc, so a group may be only a fragment of its pathway.

1. Lactose galactohydrolase (rxn00816_c0), EC 3.2.1.108, 3.2.1.23
   H2O + LACT ⇌ D-Glucose + Galactose  (cytosol)
   Genes: STH8232_RS06990

2. Amylomaltase (maltohexaose) (rxn08129_c0), EC 2.4.1.25
   Maltose + Maltohexaose ⇌ D-Glucose + Maltoheptaose  (cytosol)
   Genes: STH8232_RS05290

3. Maltodextrin phosphorylase (maltoheptaose) (rxn08943_c0)
   Phosphate + Maltoheptaose ⇌ Glucose-1-phosphate + Maltohexaose  (cytosol)
   Genes: STH8232_RS05285

4. Maltodextrin phosphorylase (maltopentaose) (rxn08941_c0)
   Phosphate + Maltopentaose ⇌ Glucose-1-phosphate + Maltotetraose  (cytosol)
   Genes: STH8232_RS05285

5. Maltodextrin phosphorylase (maltohexaose) (rxn08942_c0)
   Phosphate + Maltohexaose ⇌ Glucose-1-phosphate + Maltopentaose  (cytosol)
   Genes: STH8232_RS05285

6. Arbutin 6-phosphate glucohydrolase (rxn08025_c0), EC 3.2.1.86
   H2O + Arbutin-6P ⇌ D-glucose-6-phosphate + Quinol  (cytosol)
   Genes: STH8232_RS08095 and STH8232_RS05455

Genes: STH8232_RS06990, STH8232_RS05285, STH8232_RS08095, STH8232_RS05455, STH8232_RS05290